Galactose metabolism in an organism or community that the file does not name
Subsystem of model_synecho (BioSystemsUM/biomeneco), a genome-scale metabolic model of an organism or community that the file does not name. It holds 7 reactions and 9 genes.

reaction | equation | compartment | EC | gene rule | PMID
ATP + alpha-D-Glucose => ADP + alpha-D-Glucose 6-phosphate | alpha-D-Glucose + ATP => ADP + alpha-D-Glucose 6-phosphate + H+ | cytoplasmic | 2.7.1.1, 2.7.1.2 | WP_010873839.1 or WP_010873261.1 | -
D-Glucose 1-phosphate <=> alpha-D-Glucose 6-phosphate | D-Glucose 1-phosphate <=> alpha-D-Glucose 6-phosphate | cytoplasmic | 5.4.2.2, 5.4.2.5 | WP_010874179.1 or WP_041426079.1 | -
UTP + D-Tagatose 6-phosphate => UDP + D-Tagatose 1,6-bisphosphate | D-Tagatose 6-phosphate + UTP => UDP + D-Tagatose 1,6-bisphosphate + H+ | cytoplasmic | 2.7.1.11 | WP_010871475.1 or WP_010873994.1 | -
CTP + D-Tagatose 6-phosphate => CDP + D-Tagatose 1,6-bisphosphate | CTP + D-Tagatose 6-phosphate => D-Tagatose 1,6-bisphosphate + CDP + H+ | cytoplasmic | 2.7.1.11 | WP_010873994.1 or WP_010871475.1 | -
UDP-glucose <=> UDP-alpha-D-galactose | UDP-glucose <=> UDP-alpha-D-galactose | cytoplasmic | 5.1.3.2 | WP_010872578.1 or WP_010871549.1 or WP_010871561.1 | -
ITP + D-Tagatose 6-phosphate => IDP + D-Tagatose 1,6-bisphosphate | ITP + D-Tagatose 6-phosphate => D-Tagatose 1,6-bisphosphate + IDP + H+ | cytoplasmic | 2.7.1.11 | WP_010873994.1 or WP_010871475.1 | -
D-Tagatose 6-phosphate + ATP => D-Tagatose 1,6-bisphosphate + ADP | D-Tagatose 6-phosphate + ATP => D-Tagatose 1,6-bisphosphate + ADP + H+ | cytoplasmic | 2.7.1.144, 2.7.1.56, 2.7.1.11 | WP_010873994.1 or WP_010871475.1 | -